De Novo Triacylglycerol Biosynthesis TG(20:2(11Z,14Z)/22:0/22:5(7Z,10Z,13Z,16Z,19Z)) (SMP0067804, PW068814)

Organism: Mus musculus
Category: Metabolic
Propagated by homology from PW035660

Description:
A triglyceride (TG, triacylglycerol, TAG, or triacylglyceride) is an ester derived from glycerol and three fatty acids. Triglycerides are the main constituents of body fat in humans and other animals, as well as vegetable fat. They are also present in the blood to enable the bidirectional transference of adipose fat and blood glucose from the liver, and are a major component of human skin oils (Wikipedia). De novo biosynthesis of triglycerides is also known as the phosphatidic acid pathway, and it is mainly associated with the liver and adipose tissue. All membrane-localized enzymes are coloured dark green in the image. First, dihydroxyacetone phosphate (or glycerone phosphate) from glycolysis is used by the cytosolic enzyme glycerol-3-phosphate dehydrogenase [NAD(+)] to synthesize sn-glycerol 3-phosphate. Second, the mitochondrial outer membrane enzyme glycerol-3-phosphate acyltransferase esterifies an acyl-group to the sn-1 position of sn-glycerol 3-phosphate to form 1-acyl-sn-glycerol 3-phosphate (lysophosphatidic acid or LPA). The next three steps are localized to the endoplasmic reticulum membrane. The enzyme 1-acyl-sn-glycerol-3-phosphate acyltransferase converts LPA into phosphatidic acid (1,2-diacyl-sn-glycerol 3-phosphate) by esterifying an acyl-group to the sn-2 position of the glycerol backbone. Next, magnesium-dependent phosphatidate phosphatase catalyzes the conversion of phosphatidic acid into diacylglycerol. Last, the enzyme diacylglycerol O-acyltransferase synthesizes triacylglycerol from diacylglycerol and a fatty acyl-CoA.

Steps:
1. NADH + Dihydroxyacetone phosphate + Hydrogen Ion => NAD + Glycerol 3-phosphate; catalyst: Glycerol-3-phosphate dehydrogenase [NAD(+)], cytoplasmic (Gpd1)
2. Eicosadienoyl-CoA + Glycerol 3-phosphate => Coenzyme A + LPA(20:2(11Z,14Z)/0:0); catalyst: Glycerol-3-phosphate acyltransferase 1, mitochondrial (Gpam)
3. Transport: LPA(20:2(11Z,14Z)/0:0) [Mitochondrial Outer Membrane] => LPA(20:2(11Z,14Z)/0:0) [Endoplasmic Reticulum Membrane]
4. Docosanoyl-CoA + LPA(20:2(11Z,14Z)/0:0) => Coenzyme A + PA(20:2(11Z,14Z)/22:0); catalyst: 1-acyl-sn-glycerol-3-phosphate acyltransferase beta (Agpat2)
5. Water + PA(20:2(11Z,14Z)/22:0) => DG(20:2(11Z,14Z)/22:0/0:0) + Phosphate; catalyst: Phosphatidate phosphatase LPIN1 (Lpin1)
6. Clupanodonoyl-CoA + DG(20:2(11Z,14Z)/22:0/0:0) => Coenzyme A + TG(20:2(11Z,14Z)/22:0/22:5(7Z,10Z,13Z,16Z,19Z)); catalyst: Diacylglycerol O-acyltransferase 1 (Dgat1)

Linked pathways:
Glycolysis via Dihydroxyacetone phosphate

Proteins:
Diacylglycerol O-acyltransferase 1 (Dgat1, Q9Z2A7); Glycerol-3-phosphate acyltransferase 1, mitochondrial (Gpam, Q61586); Phosphatidate phosphatase LPIN1 (Lpin1, Q91ZP3); 1-acyl-sn-glycerol-3-phosphate acyltransferase beta (Agpat2, Q8K3K7); Glycerol-3-phosphate dehydrogenase [NAD(+)], cytoplasmic (Gpd1, P13707)

Metabolites:
Clupanodonoyl-CoA; Coenzyme A; DG(20:2(11Z,14Z)/22:0/0:0); Dihydroxyacetone phosphate; Docosanoyl-CoA; Eicosadienoyl-CoA; Glycerol 3-phosphate; Hydrogen Ion; LPA(20:2(11Z,14Z)/0:0); NAD; NADH; PA(20:2(11Z,14Z)/22:0); Phosphate; TG(20:2(11Z,14Z)/22:0/22:5(7Z,10Z,13Z,16Z,19Z)); Water

References:
PMID 8944226